Biosynthesis of secondary metabolites - Mycolicibacterium monacense (part 2 of 3)
KEGG pathway mmon01110
Organism: Mycolicibacterium monacense (Prokaryotes > Bacteria > Actinomycetota > Mycolicibacterium)
The steps and any description are KEGG's general ones. This genome's genes are matched to them by orthology.

[Trehalose biosynthesis, D-glucose-1P => trehalose (module M00565, partly present)]
1) D-Glucose 1-phosphate <=> ADP-glucose. ATP + D-Glucose 1-phosphate <=> Diphosphate + ADP-glucose (R00948, EC 2.7.7.27). Catalysed by glucose-1-phosphate adenylyltransferase: glgC (EWR22_21705).
2) ADP-glucose <=> Amylose. Reaction R02421. No gene is listed for this step.
3) Amylose <=> Starch (R02110, EC 2.4.1.18). Catalysed by 1,4-alpha-glucan branching enzyme: glgB (EWR22_19765); 1,4-alpha-glucan branching enzyme: EWR22_09480.
4) Starch <=> Maltodextrin. Starch + n H2O <=> (n+1) Maltodextrin (R11261, EC 3.2.1.68). Catalysed by isoamylase: glgX (EWR22_16220), glgX (EWR22_27575).
5) Maltodextrin <=> 1-alpha-D-[(1->4)-alpha-D-Glucosyl](n-1)-alpha-D-glucopyranoside (R01824, EC 5.4.99.15). Catalysed by (1->4)-alpha-D-glucan 1-alpha-D-glucosylmutase: treY (EWR22_16225).
6) 1-alpha-D-[(1->4)-alpha-D-Glucosyl](n-1)-alpha-D-glucopyranoside <=> alpha,alpha-Trehalose. 1-alpha-D-[(1->4)-alpha-D-Glucosyl](n-1)-alpha-D-glucopyranoside + H2O <=> alpha,alpha-Trehalose + Maltodextrin (R11256, EC 3.2.1.141). Catalysed by maltooligosyltrehalose trehalohydrolase: treZ (EWR22_16230).

[Phenylalanine biosynthesis, chorismate => phenylpyruvate => phenylalanine (module M00024, partly present)]
1) Chorismate <=> Prephenate (R01715, EC 5.4.99.5). Catalysed by chorismate mutase: EWR22_14540, EWR22_23405.
2) Prephenate <=> Phenylpyruvate. Prephenate <=> Phenylpyruvate + H2O + CO2 (R01373, EC 4.2.1.51). Catalysed by prephenate dehydratase: pheA (EWR22_27160).
3) Phenylpyruvate <=> L-Phenylalanine. L-Phenylalanine + 2-Oxoglutarate <=> Phenylpyruvate + L-Glutamate (R00694, EC 2.6.1.9). Catalysed by histidinol-phosphate aminotransferase: EWR22_15460, EWR22_16125, EWR22_17310, hisC.

[Further reactions]
  Obtusifoliol <=> 4alpha-Methyl-5alpha-ergosta-8,14,24(28)-trien-3beta-ol. Obtusifoliol + 3 [Reduced NADPH---hemoprotein reductase] + 3 Oxygen <=> 4alpha-Methyl-5alpha-ergosta-8,14,24(28)-trien-3beta-ol + Formate + 3 [Oxidized NADPH---hemoprotein reductase] + 4 H2O (R05731, EC 1.14.14.154). Catalysed by sterol 14alpha-demethylase: EWR22_24800.
  Lanosterol <=> 4,4-Dimethyl-5alpha-cholesta-8,14,24-trien-3beta-ol. Lanosterol + 3 [Reduced NADPH---hemoprotein reductase] + 3 Oxygen <=> 4,4-Dimethyl-5alpha-cholesta-8,14,24-trien-3beta-ol + Formate + 3 [Oxidized NADPH---hemoprotein reductase] + 4 H2O (R05640, EC 1.14.14.154). Catalysed by sterol 14alpha-demethylase: EWR22_24800.
  OPC8-CoA <=> trans-2-Enoyl-OPC8-CoA. OPC8-CoA + FAD <=> trans-2-Enoyl-OPC8-CoA + FADH2 (R07888, EC 1.3.3.6). Catalysed by acyl-CoA oxidase: EWR22_17770.
  3-Oxo-OPC8-CoA <=> OPC6-CoA. OPC6-CoA + Acetyl-CoA <=> CoA + 3-Oxo-OPC8-CoA (R07891, EC 2.3.1.16). Catalysed by acetyl-CoA acyltransferase: EWR22_19520, EWR22_25310, EWR22_25375, EWR22_11805, EWR22_19285, EWR22_22100, EWR22_22535.
  OPC6-CoA <=> trans-2-Enoyl-OPC6-CoA. OPC6-CoA + FAD <=> trans-2-Enoyl-OPC6-CoA + FADH2 (R07892, EC 1.3.3.6). Catalysed by acyl-CoA oxidase: EWR22_17770.
  3-Oxo-OPC6-CoA <=> OPC4-CoA. OPC4-CoA + Acetyl-CoA <=> CoA + 3-Oxo-OPC6-CoA (R07895, EC 2.3.1.16). Catalysed by acetyl-CoA acyltransferase: EWR22_19520, EWR22_25310, EWR22_25375, EWR22_11805, EWR22_19285, EWR22_22100, EWR22_22535.
  OPC4-CoA <=> trans-2-Enoyl-OPC4-CoA. OPC4-CoA + FAD <=> trans-2-Enoyl-OPC4-CoA + FADH2 (R07896, EC 1.3.3.6). Catalysed by acyl-CoA oxidase: EWR22_17770.
  3-Oxo-OPC4-CoA <=> (+)-7-Isojasmonic acid CoA. (+)-7-Isojasmonic acid CoA + Acetyl-CoA <=> CoA + 3-Oxo-OPC4-CoA (R07899, EC 2.3.1.16). Catalysed by acetyl-CoA acyltransferase: EWR22_19520, EWR22_25310, EWR22_25375, EWR22_11805, EWR22_19285, EWR22_22100, EWR22_22535.
  Acetyl-CoA <=> Acetoacetyl-CoA. 2 Acetyl-CoA <=> CoA + Acetoacetyl-CoA (R00238, EC 2.3.1.16, 2.3.1.9). Catalysed by acetyl-CoA C-acetyltransferase: EWR22_01305, EWR22_07720, EWR22_08930, EWR22_08985, EWR22_09035, EWR22_14815, EWR22_16370, EWR22_19520, EWR22_19780, EWR22_21100, EWR22_21305, EWR22_22470, EWR22_23370, EWR22_24335, EWR22_25070, EWR22_25310, EWR22_25375; acetyl-CoA acyltransferase: EWR22_19520, EWR22_25310, EWR22_25375, EWR22_11805, EWR22_19285, EWR22_22100, EWR22_22535.
  2-Phosphoglycolate <=> Glycolate. 2-Phosphoglycolate + H2O <=> Glycolate + Orthophosphate (R01334, EC 3.1.3.18). Catalysed by phosphoglycolate phosphatase: EWR22_17315.
  Glycolate + Oxygen <=> Glyoxylate + Hydrogen peroxide (R00475, EC 1.1.3.15). Catalysed by glycolate dehydrogenase FAD-linked subunit: EWR22_20425.
  Hydrogen peroxide <=> Oxygen. 2 Hydrogen peroxide <=> Oxygen + 2 H2O (R00009, EC 1.11.1.6). Catalysed by catalase: EWR22_27290.
  Glycine <=> L-Serine. 5,10-Methylenetetrahydrofolate + Glycine + H2O <=> Tetrahydrofolate + L-Serine (R00945, EC 2.1.2.1). Catalysed by glycine hydroxymethyltransferase: EWR22_22365.
  Glycine <=> Ammonia. Glycine + Tetrahydrofolate + NAD+ <=> 5,10-Methylenetetrahydrofolate + Ammonia + CO2 + NADH + H+ (R01221, EC 1.4.1.27). Catalysed by glycine cleavage system P protein (glycine dehydrogenase): gcvP (EWR22_15055); dihydrolipoyl dehydrogenase: lpdA (EWR22_03330); glycine cleavage system T protein (aminomethyltransferase): gcvT (EWR22_17120); glycine cleavage system H protein: gcvH (EWR22_15080).
  2-Methoxy-6-all-trans-polyprenyl-1,4-benzoquinol <=> 5-Methoxy-2-methyl-3-(all-trans-polyprenyl)benzene-1,4-diol. S-Adenosyl-L-methionine + 2-Methoxy-6-all-trans-polyprenyl-1,4-benzoquinol <=> S-Adenosyl-L-homocysteine + 5-Methoxy-2-methyl-3-(all-trans-polyprenyl)benzene-1,4-diol (R09737, EC 2.1.1.201). Catalysed by demethylmenaquinone methyltransferase / 2-methoxy-6-polyprenyl-1,4-benzoquinol methylase: EWR22_03995.
  3,4-Dihydroxy-L-phenylalanine <=> 4,5-seco-Dopa. 3,4-Dihydroxy-L-phenylalanine + Oxygen <=> 4,5-seco-Dopa (R08836, EC 1.13.11.-). Catalysed by 4,5-DOPA dioxygenase extradiol: ygiD (EWR22_04005).
  D-Fructose 6-phosphate <=> D-Mannose 6-phosphate. D-Mannose 6-phosphate <=> D-Fructose 6-phosphate (R00772, EC 5.3.1.8). Catalysed by mannose-6-phosphate isomerase: manA (EWR22_07070).
  D-Mannose 6-phosphate <=> D-Mannose 1-phosphate (R01818, EC 5.4.2.8). Catalysed by phosphomannomutase: EWR22_06580, EWR22_07060.
  D-Mannose 1-phosphate <=> GDP-mannose. GTP + D-Mannose 1-phosphate <=> Diphosphate + GDP-mannose (R00885, EC 2.7.7.13). Catalysed by mannose-1-phosphate guanylyltransferase: EWR22_07025.
  Anthraniloyl-CoA <=> 2-Methylquinolin-4-ol. Anthraniloyl-CoA + 2 Malonyl-CoA <=> 2-Methylquinolin-4-ol + 3 CO2 + 3 CoA (R12049, EC 2.3.1.-). Catalysed by acyl carrier protein: EWR22_05850, EWR22_17415.
  Indoleglycerol phosphate <=> Indole. Indoleglycerol phosphate <=> Indole + D-Glyceraldehyde 3-phosphate (R02340, EC 4.2.1.20). Catalysed by tryptophan synthase alpha chain: EWR22_16060; tryptophan synthase beta chain: trpB; tryptophan synthase beta chain: EWR22_13145.
  L-Methionine <=> S-Adenosyl-L-methionine. Orthophosphate + Diphosphate + S-Adenosyl-L-methionine <=> ATP + L-Methionine + H2O (R00177, EC 2.5.1.6). Catalysed by S-adenosylmethionine synthetase: EWR22_12085.
  L-4-Hydroxyphenylglycine + L-Arginine + L-Serine <=> Nocardicin G. 5 ATP + 3 L-4-Hydroxyphenylglycine + L-Arginine + L-Serine + H2O <=> 5 AMP + 5 Diphosphate + Nocardicin G + L-4-Hydroxyphenylglycyl-L-arginine (R10880). Catalysed by MbtH protein: EWR22_17915.
  Malonyl-CoA <=> 6-Methylsalicylate. Acetyl-CoA + 3 Malonyl-CoA + NADPH + H+ <=> 6-Methylsalicylate + 4 CoA + 3 CO2 + NADP+ + H2O (R07253, EC 2.3.1.165). Catalysed by 6-methylsalicylic acid synthase: EWR22_17970.
  Fe-coproporphyrin III <=> Heme. Fe-coproporphyrin III + 2 Hydrogen peroxide <=> Heme + 2 CO2 + 4 H2O (R11522, EC 1.3.98.5). Catalysed by hydrogen peroxide-dependent heme synthase: EWR22_11260.
  L-Arogenate <=> L-Phenylalanine. L-Arogenate <=> L-Phenylalanine + H2O + CO2 (R00691, EC 4.2.1.51). Catalysed by prephenate dehydratase: pheA.
  Lanosterol <=> 4,4-Dimethyl-5alpha-cholesta-8,14,24-trien-3beta-ol. Lanosterol + 6 Reduced ferredoxin + 6 H+ + 3 Oxygen <=> 4,4-Dimethyl-5alpha-cholesta-8,14,24-trien-3beta-ol + Formate + 6 Oxidized ferredoxin + 4 H2O (R12323, EC 1.14.15.36). Catalysed by sterol 14alpha-demethylase: EWR22_24800.
  Acyl-carrier protein + Malonyl-CoA <=> Malonyl-[acyl-carrier protein]. Malonyl-CoA + Acyl-carrier protein <=> CoA + Malonyl-[acyl-carrier protein] (R01626, EC 2.3.1.39). Catalysed by [acyl-carrier-protein] S-malonyltransferase: EWR22_05205, EWR22_17410.
  Links Long-chain acyl-[acyl-carrier protein] + Malonyl-[acyl-carrier protein] and Acyl-carrier protein + Long-chain 3-oxoacyl-[acyl-carrier protein]. Long-chain acyl-[acyl-carrier protein] + Malonyl-[acyl-carrier protein] <=> Long-chain 3-oxoacyl-[acyl-carrier protein] + CO2 + Acyl-carrier protein (R13258, EC 2.3.1.293). Catalysed by meromycolic acid 3-oxoacyl-[acyl-carrier protein] synthase I: EWR22_17420.
  Links Very-long-chain acyl-[acyl-carrier protein] + Malonyl-[acyl-carrier protein] and Acyl-carrier protein + Very-long-chain 3-oxoacyl-[acyl-carrier protein]. Very-long-chain acyl-[acyl-carrier protein] + Malonyl-[acyl-carrier protein] <=> Very-long-chain 3-oxoacyl-[acyl-carrier protein] + CO2 + Acyl-carrier protein (R13262, EC 2.3.1.293). Catalysed by meromycolic acid 3-oxoacyl-[acyl-carrier protein] synthase I: EWR22_17420.
  Ultra-long-chain mono-unsaturated acyl-[acyl-carrier protein] + Malonyl-[acyl-carrier protein] <=> Ultra-long-chain mono-unsaturated 3-oxo-fatty acyl-[acyl-carrier protein]. Ultra-long-chain mono-unsaturated acyl-[acyl-carrier protein] + Malonyl-[acyl-carrier protein] <=> Ultra-long-chain mono-unsaturated 3-oxo-fatty acyl-[acyl-carrier protein] + CO2 + Acyl-carrier protein (R13266, EC 2.3.1.293). Catalysed by meromycolic acid 3-oxoacyl-[acyl-carrier protein] synthase I: EWR22_17420.
  Ultra-long-chain mono-unsaturated 3-oxo-fatty acyl-[acyl-carrier protein] <=> Ultra-long-chain mono-unsaturated (3R)-3-hydroxyacyl-[acyl-carrier protein]. Ultra-long-chain mono-unsaturated (3R)-3-hydroxyacyl-[acyl-carrier protein] + NADP+ <=> Ultra-long-chain mono-unsaturated 3-oxo-fatty acyl-[acyl-carrier protein] + NADPH + H+ (R13267, EC 1.1.1.-). Catalysed by meromycolic acid 3-oxoacyl-[acyl-carrier protein] reductase: EWR22_12480.
  Ultra-long-chain mono-unsaturated (3R)-3-hydroxyacyl-[acyl-carrier protein] <=> Ultra-long-chain mono-unsaturated trans-2-enoyl-[acyl-carrier protein]. Ultra-long-chain mono-unsaturated (3R)-3-hydroxyacyl-[acyl-carrier protein] <=> Ultra-long-chain mono-unsaturated trans-2-enoyl-[acyl-carrier protein] + H2O (R13268, EC 4.2.1.-). Catalysed by meromycolic acid (3R)-3-hydroxyacyl-[acyl-carrier protein] dehydratase HadA: hadA (EWR22_04960); meromycolic acid (3R)-3-hydroxyacyl-[acyl-carrier protein] dehydratase HadB: hadB (EWR22_04965); meromycolic acid (3R)-3-hydroxyacyl-[acyl-carrier protein] dehydratase HadAB: EWR22_28630.
  Ultra-long-chain mono-unsaturated trans-2-enoyl-[acyl-carrier protein] <=> Ultra-long-chain mono-unsaturated acyl-[acyl-carrier protein]. Ultra-long-chain mono-unsaturated acyl-[acyl-carrier protein] + NAD+ <=> Ultra-long-chain mono-unsaturated trans-2-enoyl-[acyl-carrier protein] + NADH + H+ (R13269, EC 1.3.1.118). Catalysed by meromycolic acid enoyl-[acyl-carrier protein] reductase: fabI (EWR22_12485).
  Ultra-long-chain di-unsaturated acyl-[acyl-carrier protein] + Malonyl-[acyl-carrier protein] <=> Ultra-long-chain di-unsaturated 3-oxo-fatty acyl-[acyl-carrier protein]. Ultra-long-chain di-unsaturated acyl-[acyl-carrier protein] + Malonyl-[acyl-carrier protein] <=> Ultra-long-chain di-unsaturated 3-oxo-fatty acyl-[acyl-carrier protein] + CO2 + Acyl-carrier protein (R13270, EC 2.3.1.294). Catalysed by meromycolic acid 3-oxoacyl-[acyl-carrier protein] synthase II: EWR22_04110, EWR22_17425.
  Ultra-long-chain di-unsaturated 3-oxo-fatty acyl-[acyl-carrier protein] <=> Ultra-long-chain di-unsaturated (3R)-3-hydroxyacyl-[acyl-carrier protein]. Ultra-long-chain di-unsaturated (3R)-3-hydroxyacyl-[acyl-carrier protein] + NADP+ <=> Ultra-long-chain di-unsaturated 3-oxo-fatty acyl-[acyl-carrier protein] + NADPH + H+ (R13271, EC 1.1.1.-). Catalysed by meromycolic acid 3-oxoacyl-[acyl-carrier protein] reductase: EWR22_12480.
  Ultra-long-chain di-unsaturated (3R)-3-hydroxyacyl-[acyl-carrier protein] <=> Ultra-long-chain di-unsaturated trans-2-enoyl-[acyl-carrier protein]. Ultra-long-chain di-unsaturated (3R)-3-hydroxyacyl-[acyl-carrier protein] <=> Ultra-long-chain di-unsaturated trans-2-enoyl-[acyl-carrier protein] + H2O (R13272, EC 4.2.1.-). Catalysed by meromycolic acid (3R)-3-hydroxyacyl-[acyl-carrier protein] dehydratase HadB: hadB; meromycolic acid (3R)-3-hydroxyacyl-[acyl-carrier protein] dehydratase HadC: hadC (EWR22_04970); meromycolic acid (3R)-3-hydroxyacyl-[acyl-carrier protein] dehydratase HadD: EWR22_03540.
  Ultra-long-chain di-unsaturated trans-2-enoyl-[acyl-carrier protein] <=> Ultra-long-chain di-unsaturated acyl-[acyl-carrier protein]. Ultra-long-chain di-unsaturated acyl-[acyl-carrier protein] + NAD+ <=> Ultra-long-chain di-unsaturated trans-2-enoyl-[acyl-carrier protein] + NADH + H+ (R13273, EC 1.3.1.118). Catalysed by meromycolic acid enoyl-[acyl-carrier protein] reductase: fabI.
  Acetyl-CoA <=> Malonyl-CoA. ATP + Acetyl-CoA + HCO3- <=> ADP + Orthophosphate + Malonyl-CoA (R00742, EC 6.4.1.2). Catalysed by acetyl-CoA carboxylase biotin carboxyl carrier protein: EWR22_07330; acetyl-CoA/propionyl-CoA/long-chain acyl-CoA carboxylase, biotin carboxylase, biotin carboxyl carrier protein: EWR22_06865; acetyl-CoA/propionyl-CoA carboxylase carboxyl transferase subunit: EWR22_17430.
  Acetaldehyde <=> Acetate. Acetaldehyde + NAD+ + H2O <=> Acetate + NADH + H+ (R00710, EC 1.2.1.3). Catalysed by aldehyde dehydrogenase (NAD+): EWR22_00550, EWR22_01185, EWR22_01640, EWR22_09045, EWR22_10200, EWR22_18970, EWR22_20750, EWR22_21270, EWR22_23830, EWR22_24780.
  Acetate <=> Acetyl-CoA. ATP + Acetate + CoA <=> AMP + Diphosphate + Acetyl-CoA (R00235, EC 6.2.1.1). Catalysed by acetyl-CoA synthetase: EWR22_24050, acs (EWR22_25990).
  Propanoyl-CoA + Acetyl-CoA <=> 2-Methylacetoacetyl-CoA. Propanoyl-CoA + Acetyl-CoA <=> CoA + 2-Methylacetoacetyl-CoA (R00927, EC 2.3.1.16). Catalysed by acetyl-CoA acyltransferase: EWR22_19520, EWR22_25310, EWR22_25375, EWR22_11805, EWR22_19285, EWR22_22100, EWR22_22535.
  Acetaldehyde <=> Acetate. Acetaldehyde + NADP+ + H2O <=> Acetate + NADPH + H+ (R00711, EC 1.2.1.-). Catalysed by aldehyde dehydrogenase: EWR22_03310.
  Malonyl-CoA <=> Dodecanoyl-[acyl-carrier protein]. Malonyl-CoA + Acetyl-CoA <=> Dodecanoyl-[acyl-carrier protein] (R11671). Catalysed by 3-oxoacyl-[acyl-carrier protein] reductase: EWR22_00610, fabG (EWR22_01045), EWR22_01300, EWR22_04480, EWR22_07645, EWR22_07670, fabG (EWR22_08925), EWR22_09255, EWR22_17530, EWR22_19385, EWR22_21345, EWR22_21530, EWR22_25385; [acyl-carrier-protein] S-malonyltransferase: EWR22_05205, EWR22_17410.
  Pyruvate <=> Phosphoenolpyruvate. ATP + Pyruvate + H2O <=> AMP + Phosphoenolpyruvate + Orthophosphate (R00199, EC 2.7.9.2). Catalysed by pyruvate, water dikinase: EWR22_17620.
  Pyruvate <=> Phosphoenolpyruvate. ATP + Pyruvate <=> ADP + Phosphoenolpyruvate (R00200, EC 2.7.1.40). Catalysed by pyruvate kinase: EWR22_02005, pyk (EWR22_16025).
  Pyruvate <=> Acetyl-CoA. Pyruvate + CoA + NAD+ <=> Acetyl-CoA + CO2 + NADH + H+ (R00209, EC 1.2.1.104). Catalysed by pyruvate dehydrogenase E1 component subunit alpha: pdhA (EWR22_05835); pyruvate dehydrogenase E1 component subunit beta: EWR22_05840; pyruvate dehydrogenase E1 component: aceE (EWR22_17400); dihydrolipoyl dehydrogenase: lpdA; pyruvate dehydrogenase E2 component (dihydrolipoyllysine-residue acetyltransferase): EWR22_05845, sucB (EWR22_17140).
  Pyruvate <=> Acetyl-CoA. 2 Reduced ferredoxin + Acetyl-CoA + CO2 + 2 H+ <=> 2 Oxidized ferredoxin + Pyruvate + CoA (R01196, EC 1.2.7.1, 1.2.7.11). Catalysed by 2-oxoglutarate/2-oxoacid ferredoxin oxidoreductase subunit alpha: EWR22_18405; 2-oxoglutarate/2-oxoacid ferredoxin oxidoreductase subunit beta: EWR22_18400; pyruvate-ferredoxin/flavodoxin oxidoreductase: nifJ (EWR22_26290).
  Oxaloacetate <=> Phosphoenolpyruvate. GTP + Oxaloacetate <=> GDP + Phosphoenolpyruvate + CO2 (R00431, EC 4.1.1.32). Catalysed by phosphoenolpyruvate carboxykinase (GTP): EWR22_00975.
  Oxaloacetate <=> Phosphoenolpyruvate. ITP + Oxaloacetate <=> IDP + Phosphoenolpyruvate + CO2 (R00726, EC 4.1.1.32). Catalysed by phosphoenolpyruvate carboxykinase (GTP): EWR22_00975.
  Sinapyl alcohol <=> Syringyl lignin (R03919, EC 1.11.1.21). Catalysed by catalase-peroxidase: katG (EWR22_14270).
  Dopamine <=> 3,4-Dihydroxyphenylacetaldehyde. Dopamine + H2O + Oxygen <=> 3,4-Dihydroxyphenylacetaldehyde + Ammonia + Hydrogen peroxide (R04300, EC 1.4.3.21, 1.4.3.4). Catalysed by monoamine oxidase: EWR22_07915; primary-amine oxidase: EWR22_10160.
  L-Tyrosine <=> 3-(4-Hydroxyphenyl)pyruvate. L-Tyrosine + 2-Oxoglutarate <=> 3-(4-Hydroxyphenyl)pyruvate + L-Glutamate (R00734, EC 2.6.1.9). Catalysed by histidinol-phosphate aminotransferase: EWR22_15460, EWR22_16125, EWR22_17310, hisC.
  Coniferyl alcohol <=> Guaiacyl lignin (R02596, EC 1.11.1.21). Catalysed by catalase-peroxidase: katG.
  4-Coumaryl alcohol <=> p-Hydroxyphenyl lignin (R04007, EC 1.11.1.21). Catalysed by catalase-peroxidase: katG.
  Isopentenyl diphosphate + Geranyl diphosphate <=> 2-cis,6-trans-Farnesyl diphosphate. Geranyl diphosphate + Isopentenyl diphosphate <=> 2-cis,6-trans-Farnesyl diphosphate + Diphosphate (R08528, EC 2.5.1.68). Catalysed by short-chain Z-isoprenyl diphosphate synthase: EWR22_22395.
  2-cis,6-trans-Farnesyl diphosphate <=> trans,octacis-Decaprenyl diphosphate. 2-cis,6-trans-Farnesyl diphosphate + 7 Isopentenyl diphosphate <=> trans,octacis-Decaprenyl diphosphate + 7 Diphosphate (R09244, EC 2.5.1.86). Catalysed by trans,polycis-decaprenyl diphosphate synthase: EWR22_17845.
  Dimethylallyl diphosphate <=> tRNA containing 6-isopentenyladenosine. Dimethylallyl diphosphate + tRNA adenine <=> Diphosphate + tRNA containing 6-isopentenyladenosine (R01122, EC 2.5.1.75). Catalysed by tRNA dimethylallyltransferase: miaA (EWR22_10990).
  Dimethylallyl diphosphate <=> 1-Hydroxy-2-methyl-2-butenyl 4-diphosphate. Dimethylallyl diphosphate + 2 Oxidized ferredoxin + H2O <=> 1-Hydroxy-2-methyl-2-butenyl 4-diphosphate + 2 Reduced ferredoxin + 2 H+ (R08210, EC 1.17.7.4). Catalysed by 4-hydroxy-3-methylbut-2-en-1-yl diphosphate reductase: EWR22_22235.
  2,3-Dihydroxybenzoate <=> Enterochelin. 6 ATP + 3 2,3-Dihydroxybenzoate + 3 L-Serine <=> Enterochelin + 6 AMP + 6 Diphosphate (R07644, EC 6.3.2.14). Catalysed by enterobactin synthetase component D / holo-[acyl-carrier protein] synthase: EWR22_10630.
  Diacetyl <=> (S)-Acetoin. Diacetyl + NADH + H+ <=> (S)-Acetoin + NAD+ (R09078, EC 1.1.1.304). Catalysed by meso-butanediol dehydrogenase / (S,S)-butanediol dehydrogenase / diacetyl reductase: EWR22_03300, EWR22_12315.
  L-Valine <=> 3-Methyl-2-oxobutanoic acid. L-Valine + Pyruvate <=> 3-Methyl-2-oxobutanoic acid + L-Alanine (R01215, EC 2.6.1.66). Catalysed by alanine-synthesizing transaminase: EWR22_02370.
  2-Oxoglutarate <=> Succinyl-CoA. 2 Reduced ferredoxin + Succinyl-CoA + CO2 + 2 H+ <=> 2 Oxidized ferredoxin + 2-Oxoglutarate + CoA (R01197, EC 1.2.7.11, 1.2.7.3). Catalysed by 2-oxoglutarate/2-oxoacid ferredoxin oxidoreductase subunit alpha: EWR22_18405; 2-oxoglutarate/2-oxoacid ferredoxin oxidoreductase subunit beta: EWR22_18400.
  2-Oxoglutarate <=> Succinyl-CoA. 2-Oxoglutarate + CoA + NAD+ <=> Succinyl-CoA + CO2 + NADH + H+ (R08549, EC 1.2.1.105). Catalysed by dihydrolipoyl dehydrogenase: lpdA; multifunctional 2-oxoglutarate metabolism enzyme: EWR22_20490.
  L-Glutamate <=> 2-Oxoglutarate. 2 L-Glutamate + NADP+ <=> L-Glutamine + 2-Oxoglutarate + NADPH + H+ (R00114, EC 1.4.1.13). Catalysed by glutamate synthase (NADPH) large chain: gltB (EWR22_16035), gltB (EWR22_27320); glutamate synthase (NADPH) small chain: EWR22_16030, EWR22_27315.
  L-Glutamate <=> L-Glutamyl 5-phosphate. ATP + L-Glutamate <=> ADP + L-Glutamyl 5-phosphate (R00239, EC 2.7.2.11). Catalysed by glutamate 5-kinase: EWR22_18305.
  L-Glutamate <=> N-Acetyl-L-glutamate. Acetyl-CoA + L-Glutamate <=> CoA + N-Acetyl-L-glutamate (R00259, EC 2.3.1.1). Catalysed by amino-acid N-acetyltransferase: EWR22_10790; glutamate N-acetyltransferase / amino-acid N-acetyltransferase: argJ (EWR22_15655); N-acetylglutamate synthase: EWR22_03005.
  N-Acetyl-L-glutamate <=> N-Acetyl-L-glutamate 5-phosphate. ATP + N-Acetyl-L-glutamate <=> ADP + N-Acetyl-L-glutamate 5-phosphate (R02649, EC 2.7.2.8). Catalysed by acetylglutamate kinase: argB (EWR22_15650).
  L-Glutamate + L-Aspartate 4-semialdehyde <=> 2-Oxoglutarate + L-2,4-Diaminobutanoate (R06977, EC 2.6.1.76). Catalysed by diaminobutyrate-2-oxoglutarate transaminase: ectB (EWR22_22620).
  Uroporphyrinogen I <=> Coproporphyrinogen I. Uroporphyrinogen I <=> Coproporphyrinogen I + 4 CO2 (R04972, EC 4.1.1.37). Catalysed by uroporphyrinogen decarboxylase: hemE.
  Coproporphyrinogen III <=> Coproporphyrin III. Coproporphyrinogen III + 3 Oxygen <=> Coproporphyrin III + 3 Hydrogen peroxide (R04178, EC 1.3.3.15). Catalysed by protoporphyrinogen/coproporphyrinogen III oxidase: EWR22_11255.
  Protoporphyrin <=> Magnesium protoporphyrin. ATP + Protoporphyrin + Magnesium cation + H2O <=> ADP + Orthophosphate + Magnesium protoporphyrin + 2 H+ (R03877, EC 6.6.1.1). Catalysed by magnesium chelatase subunit D: EWR22_10515; magnesium chelatase subunit I: EWR22_23315.
  Heme <=> Heme O. Heme + H2O + trans,trans-Farnesyl diphosphate <=> Heme O + Diphosphate (R07411, EC 2.5.1.141). Catalysed by heme o synthase: EWR22_12290.
  Heme O <=> Heme A. Heme O + H2O + 2 Acceptor <=> Heme A + 2 Reduced acceptor (R07412, EC 1.17.99.9). Catalysed by heme a synthase: EWR22_12350.
  Heme <=> Biliverdin-IX-delta. Heme + 3 Reduced acceptor + 3 Oxygen <=> Biliverdin-IX-delta + CO + Fe2+ + 3 Acceptor + 3 H2O (R11816, EC 1.14.99.58). Catalysed by heme oxygenase (biliverdin-IX-beta and delta-forming): EWR22_27610.
  3-Phospho-D-glycerate <=> 3-Phospho-D-glyceroyl phosphate. ATP + 3-Phospho-D-glycerate <=> ADP + 3-Phospho-D-glyceroyl phosphate (R01512, EC 2.7.2.3). Catalysed by phosphoglycerate kinase: pgk (EWR22_12240).
  3-Phospho-D-glycerate <=> 3-Phosphonooxypyruvate. 3-Phospho-D-glycerate + NAD+ <=> 3-Phosphonooxypyruvate + NADH + H+ (R01513, EC 1.1.1.95). Catalysed by D-3-phosphoglycerate dehydrogenase / 2-oxoglutarate reductase: EWR22_09690.
  L-Serine <=> Pyruvate. L-Serine <=> Pyruvate + Ammonia (R00220, EC 4.3.1.19). Catalysed by threonine dehydratase: EWR22_14510, ilvA (EWR22_16235).
  L-Serine <=> O-Phospho-L-serine. O-Phospho-L-serine + H2O <=> L-Serine + Orthophosphate (R00582, EC 3.1.3.3). Catalysed by phosphoserine phosphatase: serB (EWR22_09410).
  O-Phospho-L-serine <=> 3-Phosphonooxypyruvate. O-Phospho-L-serine + 2-Oxoglutarate <=> 3-Phosphonooxypyruvate + L-Glutamate (R04173, EC 2.6.1.52). Catalysed by phosphoserine aminotransferase: EWR22_24190.
  L-Serine <=> L-Cysteine. L-Serine + Hydrogen sulfide <=> L-Cysteine + H2O (R00891, EC 4.2.1.22). Catalysed by cystathionine beta-synthase: EWR22_22455.
  L-Serine <=> L-Cystathionine. L-Serine + L-Homocysteine <=> L-Cystathionine + H2O (R01290, EC 4.2.1.22). Catalysed by cystathionine beta-synthase: EWR22_22455.
  L-Cystathionine <=> L-Cysteine. L-Cystathionine + H2O <=> L-Cysteine + Ammonia + 2-Oxobutanoate (R01001, EC 4.4.1.1). Catalysed by cystathionine gamma-lyase: EWR22_09790.
  L-Homocysteine <=> L-Methionine. 5-Methyltetrahydrofolate + L-Homocysteine <=> Tetrahydrofolate + L-Methionine (R00946, EC 2.1.1.13). Catalysed by 5-methyltetrahydrofolate--homocysteine methyltransferase: metH (EWR22_16625).
  2-(2'-Methylthio)ethylmalic acid <=> 3-(2'-Methylthio)ethylmalic acid (R08620, EC 4.2.1.170). Catalysed by 3-isopropylmalate/(R)-2-methylmalate dehydratase large subunit: leuC.
  2-Oxo-5-methylthiopentanoic acid <=> Homomethionine. 2-Oxo-5-methylthiopentanoic acid + L-Amino acid <=> Homomethionine + 2-Oxo acid (R08622, EC 2.6.1.-). Catalysed by branched-chain amino acid aminotransferase: EWR22_17115.
  D-Glycerate <=> 2-Phospho-D-glycerate. D-Glycerate + ATP <=> 2-Phospho-D-glycerate + ADP (R08572, EC 2.7.1.165). Catalysed by glycerate 2-kinase: EWR22_10165.
  2-Phospho-D-glycerate <=> Phosphoenolpyruvate. 2-Phospho-D-glycerate <=> Phosphoenolpyruvate + H2O (R00658, EC 4.2.1.11). Catalysed by enolase 1/2/3: EWR22_22885.
  2-Phospho-D-glycerate <=> 3-Phospho-D-glycerate (R01518, EC 5.4.2.11). Catalysed by 2,3-bisphosphoglycerate-dependent phosphoglycerate mutase: EWR22_03470.
  Ammonia <=> L-Glutamine. L-Glutamine + H2O <=> L-Glutamate + Ammonia (R00256, EC 3.5.1.2, 6.3.5.5). Catalysed by carbamoyl-phosphate synthase large subunit: carB; carbamoyl-phosphate synthase small subunit: carA; phosphoribosylformylglycinamidine synthase subunit PurQ / glutaminase: purQ (EWR22_24650).
  L-Proline <=> (S)-1-Pyrroline-5-carboxylate. L-Proline + NAD+ <=> (S)-1-Pyrroline-5-carboxylate + NADH + H+ (R01248, EC 1.5.1.2). Catalysed by pyrroline-5-carboxylate reductase: EWR22_03515.
  L-Proline <=> (S)-1-Pyrroline-5-carboxylate. L-Proline + NADP+ <=> (S)-1-Pyrroline-5-carboxylate + NADPH + H+ (R01251, EC 1.5.1.2). Catalysed by pyrroline-5-carboxylate reductase: EWR22_03515.
  L-Proline <=> (S)-1-Pyrroline-5-carboxylate. L-Proline + Quinone <=> (S)-1-Pyrroline-5-carboxylate + Hydroquinone (R01253, EC 1.5.5.2). Catalysed by proline dehydrogenase: EWR22_21830.
  ATP + Glycerol <=> ADP + sn-Glycerol 3-phosphate (R00847, EC 2.7.1.30). Catalysed by glycerol kinase: EWR22_18235, glpK (EWR22_26330).
  Links sn-Glycerol 3-phosphate and Glycerol. sn-Glycerol 3-phosphate + H2O <=> Glycerol + Orthophosphate (R00841, EC 3.1.3.21). Catalysed by glycerol-1-phosphatase: EWR22_15550.
  Links 1-Acylglycerol and Glycerol. 1-Acylglycerol + H2O <=> Glycerol + Fatty acid (R01351, EC 3.1.1.23). Catalysed by acylglycerol lipase: EWR22_00800.
  Links D-Glyceraldehyde and D-Glycerate. D-Glyceraldehyde + NAD+ + H2O <=> D-Glycerate + NADH + H+ (R01752, EC 1.2.1.3). Catalysed by aldehyde dehydrogenase (NAD+): EWR22_00550, EWR22_01185, EWR22_01640, EWR22_09045, EWR22_10200, EWR22_18970, EWR22_20750, EWR22_21270, EWR22_23830, EWR22_24780.
  CDP-diacylglycerol <=> Phosphatidylserine. CDP-diacylglycerol + L-Serine <=> CMP + Phosphatidylserine (R01800, EC 2.7.8.8). Catalysed by CDP-diacylglycerol---serine O-phosphatidyltransferase: pssA (EWR22_03135).
  Phosphatidylserine <=> Phosphatidylethanolamine. Phosphatidylserine <=> Phosphatidylethanolamine + CO2 (R02055, EC 4.1.1.65). Catalysed by phosphatidylserine decarboxylase: EWR22_03140.
  Phosphatidate <=> CDP-diacylglycerol. CTP + Phosphatidate <=> Diphosphate + CDP-diacylglycerol (R01799, EC 2.7.7.41). Catalysed by phosphatidate cytidylyltransferase: EWR22_10185.
  Phosphatidate <=> 1-Acyl-sn-glycerol 3-phosphate. Phosphatidate + CoA <=> 1-Acyl-sn-glycerol 3-phosphate + Acyl-CoA (R02241, EC 2.3.1.51). Catalysed by 1-acyl-sn-glycerol-3-phosphate acyltransferase: EWR22_16960.
  1,2-Diacyl-sn-glycerol <=> Phosphatidate. ATP + 1,2-Diacyl-sn-glycerol <=> ADP + Phosphatidate (R02240, EC 2.7.1.107). Catalysed by diacylglycerol kinase (ATP): EWR22_17465.
  Links Triacylglycerol and 1,2-Diacyl-sn-glycerol. Triacylglycerol + CoA <=> 1,2-Diacyl-sn-glycerol + Acyl-CoA (R02251, EC 2.3.1.20). Catalysed by wax synthase / diacylglycerol O-acyltransferase: EWR22_01110, EWR22_04540, EWR22_07195, EWR22_10330, EWR22_12930, EWR22_17235, EWR22_17630, EWR22_17635, EWR22_18275, EWR22_18680, EWR22_19365, EWR22_21175, EWR22_22980, EWR22_24390, EWR22_27400; diacylglycerol O-acyltransferase / trehalose O-mycolyltransferase / mycolyltransferase Ag85: EWR22_08115, EWR22_09320, EWR22_14710, EWR22_22575, EWR22_27065.
  ADP <=> ATP. ATP + NDP <=> ADP + Nucleoside triphosphate (R00331, EC 2.7.4.6). Catalysed by nucleoside-diphosphate kinase: EWR22_18330.
  L-Ornithine <=> L-Glutamate 5-semialdehyde. L-Ornithine + 2-Oxoglutarate <=> L-Glutamate 5-semialdehyde + L-Glutamate (R00667, EC 2.6.1.13). Catalysed by ornithine--oxo-acid transaminase: rocD (EWR22_05345).
  L-Glutamate 5-semialdehyde <=> L-Glutamyl 5-phosphate. L-Glutamate 5-semialdehyde + Orthophosphate + NADP+ <=> L-Glutamyl 5-phosphate + NADPH + H+ (R03313, EC 1.2.1.41). Catalysed by glutamate-5-semialdehyde dehydrogenase: EWR22_18260.
  N-Acetyl-L-glutamate 5-semialdehyde <=> N-Acetyl-L-glutamate 5-phosphate. N-Acetyl-L-glutamate 5-semialdehyde + Orthophosphate + NADP+ <=> N-Acetyl-L-glutamate 5-phosphate + NADPH + H+ (R03443, EC 1.2.1.38). Catalysed by N-acetyl-gamma-glutamyl-phosphate reductase: EWR22_15660.
  N-Methylputrescine <=> 1-Methylpyrrolinium. N-Methylputrescine + Oxygen + H+ <=> 1-Methylpyrrolinium + Hydrogen peroxide + Ammonia (R04027, EC 1.4.3.21). Catalysed by primary-amine oxidase: EWR22_10160.
  S-Adenosylmethioninamine + Putrescine <=> Spermidine. S-Adenosylmethioninamine + Putrescine <=> 5'-Methylthioadenosine + Spermidine (R01920, EC 2.5.1.16). Catalysed by spermidine synthase: EWR22_09550.
  sn-Glycerol 3-phosphate <=> Glycerone phosphate. sn-Glycerol 3-phosphate + NAD+ <=> Glycerone phosphate + NADH + H+ (R00842, EC 1.1.1.94). Catalysed by glycerol-3-phosphate dehydrogenase (NAD(P)+): EWR22_04055, EWR22_09785.
  sn-Glycerol 3-phosphate <=> Glycerone phosphate. sn-Glycerol 3-phosphate + NADP+ <=> Glycerone phosphate + NADPH + H+ (R00844, EC 1.1.1.94). Catalysed by glycerol-3-phosphate dehydrogenase (NAD(P)+): EWR22_04055, EWR22_09785.
  sn-Glycerol 3-phosphate <=> Glycerone phosphate. sn-Glycerol 3-phosphate + FAD <=> Glycerone phosphate + FADH2 (R00848, EC 1.1.5.3). Catalysed by glycerol-3-phosphate dehydrogenase: EWR22_06625, EWR22_17450, EWR22_18240.
  sn-Glycerol 3-phosphate <=> 1-Acyl-sn-glycerol 3-phosphate. sn-Glycerol 3-phosphate + Acyl-CoA <=> 1-Acyl-sn-glycerol 3-phosphate + CoA (R00851, EC 2.3.1.15). Catalysed by glycerol-3-phosphate O-acyltransferase: EWR22_18670.
  D-Ribulose 5-phosphate <=> D-Xylulose 5-phosphate (R01529, EC 5.1.3.1). Catalysed by ribulose-phosphate 3-epimerase: rpe (EWR22_12145).
  2-Polyprenyl-6-methoxy-1,4-benzoquinone <=> 2-Polyprenyl-3-methyl-6-methoxy-1,4-benzoquinone. 2-Polyprenyl-6-methoxy-1,4-benzoquinone + S-Adenosyl-L-methionine <=> 2-Polyprenyl-3-methyl-6-methoxy-1,4-benzoquinone + S-Adenosyl-L-homocysteine (R08774). Catalysed by demethylmenaquinone methyltransferase / 2-methoxy-6-polyprenyl-1,4-benzoquinol methylase: EWR22_03995.
  D-Fructose 6-phosphate <=> D-Fructose 1,6-bisphosphate. ATP + D-Fructose 6-phosphate <=> ADP + D-Fructose 1,6-bisphosphate (R00756, EC 2.7.1.11). Catalysed by 6-phosphofructokinase 2: EWR22_17650; ATP-dependent phosphofructokinase / diphosphate-dependent phosphofructokinase: EWR22_09600.
